SRR9222296.asm1 (Gibbons-Lab/2021_microbiome_course_data): Transport, ABC system
Organism: an organism or community that the file does not name
19 reactions and 10 genes.
The model file names no subsystems; reactions are grouped by the subsystem or pathway that their identifiers have in BiGG, VMH, KEGG or MetaCyc, so a group may be only a fragment of its pathway.

1. GABA transport via ABC system  periplasm (4ABUTabcpp)
   4-Aminobutanoate [periplasm] + ATP [cytosol] + H2O [cytosol] → 4-Aminobutanoate [cytosol] + ADP [cytosol] + H+ [cytosol] + Phosphate [cytosol]
   Genes: k79_105_23 and k79_30_9

2. L Alaninylglutamate  LalaLglu  transport via ABC system  periplasm (ALAGLUabcpp)
   L-alanine-L-glutamate [periplasm] + ATP [cytosol] + H2O [cytosol] → L-alanine-L-glutamate [cytosol] + ADP [cytosol] + H+ [cytosol] + Phosphate [cytosol]
   Genes: (k79_96_18 and k79_96_19 and k79_96_20 and k79_96_21) or (k79_118_59 and k79_96_18 and k79_96_19 and k79_96_20 and k79_96_21) or (k79_60_21 and k79_96_18 and k79_96_19 and k79_96_20 and k79_96_21)

3. L Alaninylhistidine  Ala His  transport via ABC system  periplasm (ALAHISabcpp)
   L alaninylhistidine [periplasm] + ATP [cytosol] + H2O [cytosol] → ADP [cytosol] + L alaninylhistidine [cytosol] + H+ [cytosol] + Phosphate [cytosol]
   Genes: (k79_96_18 and k79_96_19 and k79_96_20 and k79_96_21) or (k79_118_59 and k79_96_18 and k79_96_19 and k79_96_20 and k79_96_21) or (k79_60_21 and k79_96_18 and k79_96_19 and k79_96_20 and k79_96_21)

4. L Alaninylleucine  Ala Leu  transport via ABC system  periplasm (ALALEUabcpp)
   L alaninylleucine [periplasm] + ATP [cytosol] + H2O [cytosol] → ADP [cytosol] + L alaninylleucine [cytosol] + H+ [cytosol] + Phosphate [cytosol]
   Genes: (k79_96_18 and k79_96_19 and k79_96_20 and k79_96_21) or (k79_118_59 and k79_96_18 and k79_96_19 and k79_96_20 and k79_96_21) or (k79_60_21 and k79_96_18 and k79_96_19 and k79_96_20 and k79_96_21)

5. L Alaninylthreonine  Ala thr  transport via ABC system  periplasm (ALATHRabcpp)
   L alaninylthreonine [periplasm] + ATP [cytosol] + H2O [cytosol] → ADP [cytosol] + L alaninylthreonine [cytosol] + H+ [cytosol] + Phosphate [cytosol]
   Genes: (k79_96_18 and k79_96_19 and k79_96_20 and k79_96_21) or (k79_118_59 and k79_96_18 and k79_96_19 and k79_96_20 and k79_96_21) or (k79_60_21 and k79_96_18 and k79_96_19 and k79_96_20 and k79_96_21)

6. L Alaninyltryptophan  Ala Trp  transport via ABC system  periplasm (ALATRPabcpp)
   L alaninyltryptophan [periplasm] + ATP [cytosol] + H2O [cytosol] → ADP [cytosol] + L alaninyltryptophan [cytosol] + H+ [cytosol] + Phosphate [cytosol]
   Genes: (k79_96_18 and k79_96_19 and k79_96_20 and k79_96_21) or (k79_118_59 and k79_96_18 and k79_96_19 and k79_96_20 and k79_96_21) or (k79_60_21 and k79_96_18 and k79_96_19 and k79_96_20 and k79_96_21)

7. Carnosine transport via ABC system  periplasm (CARNabcpp)
   ATP [cytosol] + L-Carnosine [periplasm] + H2O [cytosol] → ADP [cytosol] + L-Carnosine [cytosol] + H+ [cytosol] + Phosphate [cytosol]
   Genes: (k79_96_18 and k79_96_19 and k79_96_20 and k79_96_21) or (k79_118_59 and k79_96_18 and k79_96_19 and k79_96_20 and k79_96_21) or (k79_60_21 and k79_96_18 and k79_96_19 and k79_96_20 and k79_96_21)

8. L Glycinylglutamine  Gly Gln  transport via ABC system  periplasm (GLYGLNabcpp)
   ATP [cytosol] + L glycinylglutamine [periplasm] + H2O [cytosol] → ADP [cytosol] + L glycinylglutamine [cytosol] + H+ [cytosol] + Phosphate [cytosol]
   Genes: (k79_96_18 and k79_96_19 and k79_96_20 and k79_96_21) or (k79_118_59 and k79_96_18 and k79_96_19 and k79_96_20 and k79_96_21) or (k79_60_21 and k79_96_18 and k79_96_19 and k79_96_20 and k79_96_21)

9. L Glycinylglutamate  Gly Glu  transport via ABC system  periplasm (GLYGLUabcpp)
   ATP [cytosol] + L glycinylglutamate [periplasm] + H2O [cytosol] → ADP [cytosol] + L glycinylglutamate [cytosol] + H+ [cytosol] + Phosphate [cytosol]
   Genes: (k79_96_18 and k79_96_19 and k79_96_20 and k79_96_21) or (k79_118_59 and k79_96_18 and k79_96_19 and k79_96_20 and k79_96_21) or (k79_60_21 and k79_96_18 and k79_96_19 and k79_96_20 and k79_96_21)

10. L Glycinilglycine  Gly Gly  transport via ABC system  periplasm (GLYGLYabcpp)
   ATP [cytosol] + Glycylglycine [periplasm] + H2O [cytosol] → ADP [cytosol] + Glycylglycine [cytosol] + H+ [cytosol] + Phosphate [cytosol]
   Genes: (k79_96_18 and k79_96_19 and k79_96_20 and k79_96_21) or (k79_118_59 and k79_96_18 and k79_96_19 and k79_96_20 and k79_96_21) or (k79_60_21 and k79_96_18 and k79_96_19 and k79_96_20 and k79_96_21)

11. L Glycinylmethionine  Gly Met  transport via ABC system  periplasm (GLYMETabcpp)
   ATP [cytosol] + L Glycinylmethionine [periplasm] + H2O [cytosol] → ADP [cytosol] + L Glycinylmethionine [cytosol] + H+ [cytosol] + Phosphate [cytosol]
   Genes: (k79_96_18 and k79_96_19 and k79_96_20 and k79_96_21) or (k79_118_59 and k79_96_18 and k79_96_19 and k79_96_20 and k79_96_21) or (k79_60_21 and k79_96_18 and k79_96_19 and k79_96_20 and k79_96_21)

12. L Glycinilphenylalanin  Gly Phe  transport via ABC system  periplasm (GLYPHEabcpp)
   ATP [cytosol] + Glycylphenylalanine [periplasm] + H2O [cytosol] → ADP [cytosol] + Glycylphenylalanine [cytosol] + H+ [cytosol] + Phosphate [cytosol]
   Genes: (k79_96_18 and k79_96_19 and k79_96_20 and k79_96_21) or (k79_118_59 and k79_96_18 and k79_96_19 and k79_96_20 and k79_96_21) or (k79_60_21 and k79_96_18 and k79_96_19 and k79_96_20 and k79_96_21)

13. L Glycinylserine  Gly Ser  transport via ABC system  periplasm (GLYSERabcpp)
   ATP [cytosol] + L glycinylserine [periplasm] + H2O [cytosol] → ADP [cytosol] + L glycinylserine [cytosol] + H+ [cytosol] + Phosphate [cytosol]
   Genes: (k79_96_18 and k79_96_19 and k79_96_20 and k79_96_21) or (k79_118_59 and k79_96_18 and k79_96_19 and k79_96_20 and k79_96_21) or (k79_60_21 and k79_96_18 and k79_96_19 and k79_96_20 and k79_96_21)

14. L Histidinylglycine  His Gly  transport via ABC system  periplasm (HISGLYabcpp)
   ATP [cytosol] + H2O [cytosol] + L histidinylglycine [periplasm] → ADP [cytosol] + H+ [cytosol] + L histidinylglycine [cytosol] + Phosphate [cytosol]
   Genes: (k79_96_18 and k79_96_19 and k79_96_20 and k79_96_21) or (k79_118_59 and k79_96_18 and k79_96_19 and k79_96_20 and k79_96_21) or (k79_60_21 and k79_96_18 and k79_96_19 and k79_96_20 and k79_96_21)

15. L Histidinylhistidine  His His  transport via ABC system  periplasm (HISHISabcpp)
   ATP [cytosol] + H2O [cytosol] + L histidinylhistidine [periplasm] → ADP [cytosol] + H+ [cytosol] + L histidinylhistidine [cytosol] + Phosphate [cytosol]
   Genes: (k79_96_18 and k79_96_19 and k79_96_20 and k79_96_21) or (k79_118_59 and k79_96_18 and k79_96_19 and k79_96_20 and k79_96_21) or (k79_60_21 and k79_96_18 and k79_96_19 and k79_96_20 and k79_96_21)

16. L leucylleucine  leuleu  transport via ABC system  periplasm (LEULEUabcpp)
   ATP [cytosol] + H2O [cytosol] + Leucylleucine [periplasm] → ADP [cytosol] + H+ [cytosol] + Leucylleucine [cytosol] + Phosphate [cytosol]
   Genes: (k79_96_18 and k79_96_19 and k79_96_20 and k79_96_21) or (k79_118_59 and k79_96_18 and k79_96_19 and k79_96_20 and k79_96_21) or (k79_60_21 and k79_96_18 and k79_96_19 and k79_96_20 and k79_96_21)

17. Phenylacetaldehyde transport via ABC system  periplasm (PACALtabcpp)
   ATP [cytosol] + H2O [cytosol] + Phenylacetaldehyde [periplasm] → ADP [cytosol] + H+ [cytosol] + Phenylacetaldehyde [cytosol] + Phosphate [cytosol]
   Genes: k79_60_2

18. Phenyl ethylamine transport via ABC system  periplasm (PEAtabcpp)
   ATP [cytosol] + H2O [cytosol] + Phenethylamine [periplasm] → ADP [cytosol] + H+ [cytosol] + Phenethylamine [cytosol] + Phosphate [cytosol]
   Genes: k79_60_2

19. Urea transport via ABC system (periplasm) (UREAabcpp)
   ATP [cytosol] + H2O [cytosol] + Urea [periplasm] → ADP [cytosol] + H+ [cytosol] + Phosphate [cytosol] + Urea [cytosol]
   Genes: k79_73_157

Genes: k79_105_23, k79_30_9, k79_96_18, k79_96_19, k79_96_20, k79_96_21, k79_118_59, k79_60_21, k79_60_2, k79_73_157